Pathway: Nucleotide excision repair - Helicobacter pylori Shi112
KEGG pathway hhp03420
Organism: Helicobacter pylori Shi112 (Prokaryotes > Bacteria > Campylobacterota > Helicobacter)
The steps and any description are KEGG's general ones. This genome's genes are matched to them by orthology.
Class: Genetic Information Processing > Replication and repair

[Genes]
- HPSH112_07985: transcription-repair coupling factor [K03723; EC 5.6.2.4]
- uvrA (HPSH112_03490): excinuclease ABC subunit A [K03701]
- HPSH112_05515: excinuclease ABC subunit B [K03702]
- uvrC (HPSH112_02880): excinuclease ABC subunit C [K03703]
- HPSH112_04740: rep helicase, single-stranded DNA-dependent ATPase [K03657; EC 5.6.2.4]
- HPSH112_07485: DNA helicase II [K03657; EC 5.6.2.4]
- ligA (HPSH112_03950): NAD-dependent DNA ligase LigA [K01972; EC 6.5.1.2]
